One subsystem of AGORA 1.03 Rhodococcus erythropolis PR4, a genome-scale metabolic model of Rhodococcus erythropolis PR4: 11 reactions and 12 genes.

1. 4-amino-5-hydroxymethyl-2-methylpyrimidine synthetase
   5-amino-1-(5-phospho-D-ribosyl)imidazole + H2O => 4-Amino-5-hydroxymethyl-2-methylpyrimidine + glycolaldehyde + 0.5 O2 + phosphate  (cytosol)
   Genes: g.461.peg.1804

2. hydroxymethylpyrimidine kinase (ATP), EC 2.7.1.49
   4-Amino-5-hydroxymethyl-2-methylpyrimidine + ATP => 4-Amino-2-methyl-5-phosphomethylpyrimidine + ADP + H+  (cytosol)
   Genes: 234621.6.peg.1967

3. phosphomethylpyrimidine kinase, EC 2.7.4.7
   4-Amino-2-methyl-5-phosphomethylpyrimidine + ATP => 2-Methyl-4-amino-5-hydroxymethylpyrimidine diphosphate + ADP  (cytosol)
   Genes: 234621.6.peg.1967

4. thiamine-phosphate diphosphorylase, EC 2.5.1.3
   2-Methyl-4-amino-5-hydroxymethylpyrimidine diphosphate + 4-Methyl-5-(2-phosphoethyl)-thiazole + H+ => Diphosphate + Thiamin monophosphate  (cytosol)
   Genes: 234621.6.peg.1959

5. thiamine-phosphate kinase, EC 2.7.4.16
   ATP + Thiamin monophosphate => ADP + Thiamine diphosphate  (cytosol)
   Genes: g.461.peg.2196

6. 4-amino-2-methyl-5-phosphomethylpyrimidine synthetase
   5-amino-1-(5-phospho-D-ribosyl)imidazole + H2O + NAD+ => 4-Amino-2-methyl-5-phosphomethylpyrimidine + 2 Formate + 3 H+ + NADH  (cytosol)
   Genes: 234621.6.peg.1968

7. Glycine oxidase
   Glycine + O2 => Hydrogen peroxide + Iminoglycine  (cytosol)
   Genes: g.461.peg.1276

8. GLYO1
   Glycine + H2O + O2 => glyoxylate + Hydrogen peroxide + Ammonium  (cytosol)
   Genes: g.461.peg.1276

9. thiazole phosphate synthesis
   ATP + L-cysteine + 1-deoxy-D-xylulose 5-phosphate + L-tyrosine => 4-Hydroxy-benzyl alcohol + 4-Methyl-5-(2-phosphoethyl)-thiazole + L-alanine + AMP + CO2 + H2O + H+ + Diphosphate  (cytosol)
   Genes: 234621.6.peg.1962

10. thiaminase, EC 3.5.99.2
   H2O + Thiamin => 4-Amino-5-hydroxymethyl-2-methylpyrimidine + 4-Methyl-5-(2-hydroxyethyl)-thiazole + H+  (cytosol)
   Genes: g.461.peg.3631 or (g.461.peg.3897 or g.461.peg.475 or g.461.peg.950)

11. hydroxyethylthiazole kinase, EC 2.7.1.50
   4-Methyl-5-(2-hydroxyethyl)-thiazole + ATP => 4-Methyl-5-(2-phosphoethyl)-thiazole + ADP + H+  (cytosol)
   Genes: g.461.peg.3169

Genes: g.461.peg.1804, 234621.6.peg.1968, g.461.peg.1276, g.461.peg.3169, 234621.6.peg.1967, 234621.6.peg.1962, g.461.peg.3631, g.461.peg.3897, g.461.peg.475, g.461.peg.950, g.461.peg.2196, 234621.6.peg.1959

Subsystem: Thiamine metabolism